One subsystem of ecModel_batch (SysBioChalmers/EnzymeConstrained_humanModels), a genome-scale metabolic model of Homo sapiens: 7 reactions and 4 genes.
The model file names no subsystems; reactions are grouped by the subsystem or pathway that their identifiers have in BiGG, VMH, KEGG or MetaCyc, so a group may be only a fragment of its pathway.

1. HMR_8613
   2 aquacob(III)alamin + H+ + NADH -> 2 cob(II)alamin + 2 H2O + NAD+  (cytosol)
   Genes: COMT or LRRC51

2. (arm)
   ATP + cob(II)alamin + H+ -> pmet_HMR_8615  (mitochondria)
   Genes: MMAB or ENSG00000151611

3. (arm)
   ATP [mitochondria] + cob(I)alamin [mitochondria] + H+ [cytosol] -> pmet_HMR_8616 [mitochondria]
   Genes: MMAB or ENSG00000151611

4. Cob(I)Alamin Adenosyltransferase, Mitochondrial (No1)
   ATP [mitochondria] + cob(I)alamin [mitochondria] + H+ [mitochondria] + 2.13675e-06 prot_Q8IVH4 [extracellular] -> cobamide-coenzyme [mitochondria] + triphosphate [mitochondria]
   Genes: ENSG00000151611

5. (reversible) (arm)
   cobamide-coenzyme + triphosphate -> pmet_HMR_8616_REV  (mitochondria)
   Genes: MMAB or ENSG00000151611

6. Cob(I)Alamin Adenosyltransferase, Mitochondrial (reversible) (No1)
   cobamide-coenzyme [mitochondria] + triphosphate [mitochondria] + 2.12044e-06 prot_Q8IVH4 [extracellular] -> ATP [mitochondria] + cob(I)alamin [mitochondria] + H+ [mitochondria]
   Genes: ENSG00000151611

7. (reversible) (arm)
   cob(I)alamin + triphosphate -> pmet_HMR_8615_REV  (mitochondria)
   Genes: MMAB or ENSG00000151611

Subsystem: Vitamin B12 metabolism